One subsystem of Path2Models BMID000000141065, a genome-scale metabolic model of Enterobacter cloacae EcWSU1: 3 reactions and 3 genes.
The model assigns no subsystems; reactions are grouped by the KEGG pathway of their KEGG reaction, so a group may be only a fragment of its pathway. Arrows are two-way because the pipeline did not curate directions.

reaction | equation | compartment | EC | gene rule | PMID
retinol:NAD+ oxidoreductase | H(+) + NADH(2-) + retinal <-> all-trans-retinol + NAD(+) | intracellular | 1.1.1.1, 1.1.1.105 | EcWSU1_02119 or EcWSU1_02309 | -
retinol: NADP+ oxidoreductase | H(+) + retinal + NADPH <-> all-trans-retinol + NADP(+) | intracellular | 1.1.1.-, 1.1.1.105, 1.1.1.300 | EcWSU1_02119 or EcWSU1_02309 | -
retinyl-palmitate palmitohydrolase | H2O + all-trans-retinyl palmitate <-> H(+) + palmitate + all-trans-retinol | intracellular | 3.1.1.-, 3.1.1.1, 3.1.1.13, 3.1.1.21, 3.1.1.3, 3.1.1.64 | MetaCyc_GHCE_4286_MONOMER | -

Genes: EcWSU1_02119, EcWSU1_02309, MetaCyc_GHCE_4286_MONOMER

Subsystem: Retinol metabolism